Tyrosine, Tryptophan, and Phenylalanine Metabolism in an organism or community that the file does not name
Subsystem of CP063780 (sDiegoMart/coralme), a genome-scale metabolic model of an organism or community that the file does not name. It holds 19 reactions and 21 genes.
The model file names no subsystems; reactions are grouped by the subsystem or pathway that their identifiers have in BiGG, VMH, KEGG or MetaCyc, so a group may be only a fragment of its pathway.

1. 3-deoxy-D-arabino-heptulosonate 7-phosphate synthetase (DDPA), EC 2.5.1.54
   H2O + Phosphoenolpyruvate + D-Erythrose 4-phosphate → Phosphate + 2-Dehydro-3-deoxy-D-arabino-heptonate 7-phosphate  (cytosol)
   Genes: G_PA14_25980 [IH404_11330] or G_PA14_41920 [IH404_09755] or G_PA14_27330 [IH404_09845]
   Rhea 14717, 14718; KEGG R01826; MetaNetX MNXR97218

2. 3-dehydroquinate synthase (DHQS), EC 4.2.3.4
   2-Dehydro-3-deoxy-D-arabino-heptonate 7-phosphate → Phosphate + 3-Dehydroquinate  (cytosol)
   Genes: G_PA14_66600 [IH404_02945]
   Rhea 21968, 21969; KEGG R03083; MetaNetX MNXR97447

3. 3-dehydroquinate dehydratase, irreversible (DHQTi), EC 4.2.1.10
   3-Dehydroquinate → H2O + 3-Dehydroshikimate  (cytosol)
   Genes: G_PA14_03030 [IH404_24610] or G_PA14_64090 [IH404_03945]
   Rhea 21096, 21097; KEGG R03084; MetaNetX MNXR97449

4. Shikimate dehydrogenase (SHK3Dr), EC 1.1.1.25, 1.1.1.282
   H+ + NADPH + 3-Dehydroshikimate ⇌ NADP+ + Shikimate  (cytosol)
   Genes: G_PA14_00290 [IH404_00990] or G_PA14_03020 [IH404_24615]
   Rhea 17737, 17738; KEGG R02413; MetaNetX MNXR104378

5. Shikimate kinase (SHKK), EC 2.7.1.71
   ATP + Shikimate → ADP + H+ + Shikimate 5-phosphate  (cytosol)
   Genes: G_PA14_66610 [IH404_02940]
   Rhea 13121, 13122; KEGG R02412; MetaNetX MNXR104379

6. 3-phosphoshikimate 1-carboxyvinyltransferase (PSCVT), EC 2.5.1.19
   Phosphoenolpyruvate + Shikimate 5-phosphate ⇌ Phosphate + 5-O-(1-Carboxyvinyl)-3-phosphoshikimate  (cytosol)
   Genes: G_PA14_23310 [IH404_09490]
   Rhea 21256, 21257; KEGG R03460; MetaNetX MNXR103226

7. Chorismate synthase (CHORS), EC 4.2.3.5
   5-O-(1-Carboxyvinyl)-3-phosphoshikimate → Phosphate + Chorismate  (cytosol)
   Genes: G_PA14_42760 [IH404_19635]
   Rhea 21020, 21021; KEGG R01714; MetaNetX MNXR96709

8. Anthranilate synthase (ANS), EC 4.1.3.27
   L-Glutamine + Chorismate → L-Glutamate + H+ + Pyruvate + Anthranilate  (cytosol)
   Genes: G_PA14_07940 [IH404_25755] and G_PA14_08340 [IH404_25745]
   Rhea 21732, 21733; KEGG R00986; MetaNetX MNXR95843

9. Anthranilate phosphoribosyltransferase (ANPRT), EC 2.4.2.18
   5-Phospho-alpha-D-ribose 1-diphosphate + Anthranilate → Diphosphate + N-(5-Phospho-D-ribosyl)anthranilate  (cytosol)
   Genes: G_PA14_08350 [IH404_25740]
   Rhea 11768, 11769; KEGG R01073; MetaNetX MNXR95842

10. Phosphoribosylanthranilate isomerase (irreversible) (PRAIi), EC 5.3.1.24
   N-(5-Phospho-D-ribosyl)anthranilate → 1-(2-Carboxyphenylamino)-1-deoxy-D-ribulose 5-phosphate  (cytosol)
   Genes: G_PA14_23850 [IH404_19020]
   Rhea 21540, 21541; KEGG R03509; MetaNetX MNXR103156

11. Indole-3-glycerol-phosphate synthase (IGPS), EC 4.1.1.48
   H+ + 1-(2-Carboxyphenylamino)-1-deoxy-D-ribulose 5-phosphate → H2O + CO2 + C'-(3-Indolyl)-glycerol 3-phosphate  (cytosol)
   Genes: G_PA14_08360 [IH404_25735]
   Rhea 23476, 23477; KEGG R03508; MetaNetX MNXR100814

12. Tryptophan synthase (indoleglycerol phosphate) (TRPS1), EC 4.2.1.20
   L-Serine + C'-(3-Indolyl)-glycerol 3-phosphate → H2O + Glyceraldehyde 3-phosphate + L-Tryptophan  (cytosol)
   Genes: G_PA14_00440 [IH404_01045] and G_PA14_00450 [IH404_01050]
   Rhea 10532, 10533; KEGG R02722; MetaNetX MNXR104343

13. Tryptophan synthase (indoleglycerol phosphate) (TRPS3), EC 4.1.2.8, 4.2.1.20
   C'-(3-Indolyl)-glycerol 3-phosphate → Glyceraldehyde 3-phosphate + Indole  (cytosol)
   Genes: G_PA14_00440 [IH404_01045] and G_PA14_00450 [IH404_01050]
   Rhea 14081, 14082; KEGG R02340; MetaNetX MNXR99889

14. Tryptophan synthase (indole) (TRPS2), EC 4.2.1.122, 4.2.1.20
   L-Serine + Indole → H2O + L-Tryptophan  (cytosol)
   Genes: G_PA14_00440 [IH404_01045] and G_PA14_00450 [IH404_01050]
   Rhea 26434, 26435; KEGG R00674; MetaNetX MNXR104946

15. Phenylalanine transaminase (PHETA1), EC 2.6.1.1, 2.6.1.5, 2.6.1.57, 2.6.1.9
   2-Oxoglutarate + L-Phenylalanine ⇌ L-Glutamate + Phenylpyruvate  (cytosol)
   Genes: G_PA14_23500 [IH404_19120] or G_PA14_53010 [IH404_20225]
   Rhea 25152, 25153; KEGG R00694; MetaNetX MNXR126234

16. Tyrosine transaminase (TYRTA), EC 2.6.1.1, 2.6.1.5, 2.6.1.57, 2.6.1.9
   2-Oxoglutarate + L-Tyrosine ⇌ L-Glutamate + 3-(4-Hydroxyphenyl)pyruvate  (cytosol)
   Genes: G_PA14_23500 [IH404_19120]
   Rhea 15093, 15094; KEGG R00734; MetaNetX MNXR105000

17. Chorismate mutase (CHORM), EC 5.4.99.5, 4.2.1.51
   Chorismate → Prephenate  (cytosol)
   Genes: G_PA14_23280 [IH404_09480]
   Rhea 13897, 13898; KEGG R01715; MetaNetX MNXR96708

18. Prephenate dehydrogenase (PPND), EC 1.3.1.12, 2.5.1.19
   NAD+ + Prephenate → NADH + CO2 + 3-(4-Hydroxyphenyl)pyruvate  (cytosol)
   Genes: G_PA14_23310 [IH404_09490]
   Rhea 13869, 13870; KEGG R01728; MetaNetX MNXR103121

19. Prephenate dehydratase (PPNDH), EC 4.2.1.51, 4.2.1.91, 5.4.99.5
   H+ + Prephenate → H2O + CO2 + Phenylpyruvate  (cytosol)
   Genes: G_PA14_23280 [IH404_09480]
   Rhea 21648, 21649; KEGG R01373; MetaNetX MNXR126086